Histidine Biosynthesis in Salmonella enterica subsp. enterica serovar Typhimurium str. LT2
Subsystem of Salmonella typhimurium LT2 SEED model (ModelSEED/ProjectNotebooks), a genome-scale metabolic model of Salmonella enterica subsp. enterica serovar Typhimurium str. LT2. It holds 9 reactions and 7 genes.

1. L-Histidinol-phosphate phosphohydrolase (rxn02160), EC 3.1.3.15
   H2O + L-histidinol-phosphate => Phosphate + H+ + L-Histidinol  (cytosol)
   Genes: peg.1999

2. L-Histidinol:NAD+ oxidoreductase (rxn02159), EC 1.1.1.23
   NAD + L-Histidinol <=> NADH + H+ + L-Histidinal  (cytosol)
   Genes: peg.1997

3. L-Histidinal:NAD+ oxidoreductase (rxn00863), EC 1.1.1.23
   H2O + NAD + L-Histidinal <=> NADH + 2 H+ + L-Histidine  (cytosol)
   Genes: peg.1997

4. 5-Amino-2-oxopentanoate:2-oxoglutarate aminotransferase (rxn02320), EC 2.6.1.9
   2-Oxoglutarate + L-histidinol-phosphate <=> L-Glutamate + imidazole acetol-phosphate  (cytosol)
   Genes: peg.1998

5. 1-(5-Phospho-D-ribosyl)-ATP:pyrophosphate phosphoribosyl-transferase (rxn00789), EC 2.4.2.17
   ATP + PRPP => PPi + Phosphoribosyl-ATP  (cytosol)
   Genes: peg.1996

6. Phosphoribosyl-ATP pyrophosphohydrolase (rxn02834), EC 3.6.1.31
   H2O + Phosphoribosyl-ATP => PPi + Phosphoribosyl-AMP  (cytosol)
   Genes: peg.2003

7. 1-(5-phospho-D-ribosyl)-AMP 1,6-hydrolase (rxn02835), EC 3.5.4.19
   H2O + Phosphoribosyl-AMP <=> phosphoribosylformiminoaicar-phosphate  (cytosol)
   Genes: peg.2003

8. Imidazole-glycerol-3-phosphate synthase (rxn03135), EC 2.4.2.-
   L-Glutamine + phosphoribulosylformimino-AICAR-phosphate => L-Glutamate + H+ + D-erythro-imidazol-glycerol-phosphate + AICAR  (cytosol)
   Genes: peg.2000 and peg.2002

9. D-erythro-1-(Imidazol-4-yl)glycerol 3-phosphate hydro-lyase (rxn02473), EC 4.2.1.19
   D-erythro-imidazol-glycerol-phosphate => H2O + imidazole acetol-phosphate  (cytosol)
   Genes: peg.1999

Genes: peg.1999, peg.1997, peg.2003, peg.1998, peg.1996, peg.2000, peg.2002